Unconfirmed_Organism:_Genus_species_SEED_model (diCenzo-GC/M14_genome_analyses): Flavone and flavonol biosynthesis
Organism: an organism or community that the file does not name
3 reactions and 6 genes.
The model file names no subsystems; reactions are grouped by the subsystem or pathway that their identifiers have in BiGG, VMH, KEGG or MetaCyc, so a group may be only a fragment of its pathway.

1. UDP apiose apigenin 7 O beta D glucoside 2 O beta D apiofuranosyltransferase (rxn03120_c0), EC 2.4.2.25
   UDP-apiose + Cosmetin ⇌ UDP + Apiin  (cytosol_0)
   Genes: BLJAPNOD_02828

2. S Adenosyl L methionine 5 7 4 trihydroxyflavone 4 O methyltransferase (rxn02548_c0), EC 2.1.1.75
   S-Adenosyl-L-methionine + Apigenin ⇌ S-Adenosyl-homocysteine + H+ + Acacetin  (cytosol_0)
   Genes: BLJAPNOD_03534 or BLJAPNOD_00379 or CDS_3466 or CDS_373

3. S adenosyl L methionine vitexin 2 O beta L rhamnoside 7 O methyltransferase (rxn04639_c0), EC 2.1.1.153
   S-Adenosyl-L-methionine + Vitexin 2''-rhamnoside ⇌ S-Adenosyl-homocysteine + Isoswertisin 2''-rhamnoside  (cytosol_0)
   Genes: CDS_3064

Genes: BLJAPNOD_02828, BLJAPNOD_03534, BLJAPNOD_00379, CDS_3466, CDS_373, CDS_3064